One subsystem of AGORA2 Yersinia enterocolitica subsp palearctica 556 8265, a genome-scale metabolic model of Yersinia enterocolitica subsp palearctica 556 8265, version 2.01: 21 reactions and 29 genes.

1. ATP phosphoribosyltransferase, EC 2.4.2.17
   ATP + 5-Phospho-alpha-D-ribose 1-diphosphate => Diphosphate + 1-(5-Phosphoribosyl)-ATP  (cytosol)
   Genes: 940287.3.3584_1.peg

2. phosphoribosyl-ATP pyrophosphatase, EC 3.6.1.31
   Water + 1-(5-Phosphoribosyl)-ATP => proton + Diphosphate + 1-(5-Phosphoribosyl)-AMP  (cytosol)
   Genes: 940287.3.3591_5_4.peg

3. phosphoribosyl-AMP cyclohydrolase, EC 3.5.4.19
   Water + 1-(5-Phosphoribosyl)-AMP => 1-(5-Phosphoribosyl)-5-[(5-phosphoribosylamino)methylideneamino]imidazole-4-carboxamide  (cytosol)
   Genes: 940287.3.3591_5_4.peg

4. 1-(5-phosphoribosyl)-5-[(5-phosphoribosylamino)methylideneamino)imidazole-4-carboxamide isomerase, EC 5.3.1.16
   1-(5-Phosphoribosyl)-5-[(5-phosphoribosylamino)methylideneamino]imidazole-4-carboxamide <=> 5-[(5-phospho-1-deoxyribulos-1-ylamino)methylideneamino]-1-(5-phosphoribosyl)imidazole-4-carboxamide  (cytosol)
   Genes: 940287.3.3589_6.peg

5. Imidazole-glycerol-3-phosphate synthase, EC 2.4.2.-
   L-glutamine + 5-[(5-phospho-1-deoxyribulos-1-ylamino)methylideneamino]-1-(5-phosphoribosyl)imidazole-4-carboxamide => 5-Amino-1-(5-Phospho-D-ribosyl)imidazole-4-carboxamide + D-erythro-1-(Imidazol-4-yl)glycerol 3-phosphate + L-glutamate + proton  (cytosol)
   Genes: 940287.3.3588_7.peg

6. imidazoleglycerol-phosphate dehydratase, EC 4.2.1.19
   D-erythro-1-(Imidazol-4-yl)glycerol 3-phosphate => Water + 3-(Imidazol-4-yl)-2-oxopropyl phosphate  (cytosol)
   Genes: 940287.3.3587_11_8.peg

7. Histidinol-phosphate aminotransferase (EC 2.6.1.9)
   2-Oxoglutarate + L-Histidinol phosphate <=> L-glutamate + 3-(Imidazol-4-yl)-2-oxopropyl phosphate  (cytosol)
   Genes: 940287.3.3586_9.peg or 940287.3.819_9.peg

8. histidinol-phosphatase, EC 3.1.3.15
   Water + L-Histidinol phosphate => L-Histidinol + hydrogenphosphate  (cytosol)
   Genes: 940287.3.3587_11_8.peg

9. histidinol dehydrogenase, EC 1.1.1.23
   Water + L-Histidinol + 2 Nicotinamide adenine dinucleotide => 3 proton + L-histidine + 2 Nicotinamide adenine dinucleotide - reduced  (cytosol)
   Genes: 940287.3.3585_15.peg

10. Histidase, EC 4.3.1.3
   L-histidine => Ammonium + Urocanate  (cytosol)
   Genes: WP_005158334.1 or WP_005165258.1 or YEPF_RS04970 or YEPF_RS17775

11. Urocanase, EC 4.2.1.49
   Water + Urocanate => 4-Imidazolone-5-propanoate  (cytosol)
   Genes: WP_005165260.1 or YEPF_RS04975

12. Imidazolonepropionase, EC 3.5.2.7
   4-Imidazolone-5-propanoate + Water => N-Formimidoyl-L-glutamate + proton  (cytosol)
   Genes: YEPF_RS12425 or WP_005166440.1

13. formimidoylglutamase, EC 3.5.3.8
   N-Formimidoyl-L-glutamate + Water + proton => Formamide + L-glutamate  (cytosol)
   Genes: YEPF_RS02185

14. N-Formimino-L-glutamate iminohydrolase, EC 3.5.3.8
   N-Formimidoyl-L-glutamate + Water + proton <=> N-Formyl-L-glutamate + Ammonium  (cytosol)
   Genes: YEPF_RS12415

15. Nforglu[c] amidohydrolase irreversible
   Water + N-Formyl-L-glutamate => Formate + L-glutamate  (cytosol)
   Genes: YEPF_RS12430 or WP_005166438.1

16. N-Formyl-L-aspartate amidohydrolase
   Water + N-Formyl-L-aspartate <=> L-aspartate + Formate  (cytosol)
   Genes: YEPF_RS12015

17. Histidine Decarboxylase, EC 4.1.1.22, 4.1.1.28
   proton + L-histidine => Carbon dioxide + Histamine  (cytosol)
   Genes: YEPF_RS01215 or WP_038893100.1

18. L-histidinol:NAD+ oxidoreductase
   L-Histidinol + Nicotinamide adenine dinucleotide <=> proton + L-Histidinal + Nicotinamide adenine dinucleotide - reduced  (cytosol)
   Genes: (YEPF_RS16360 or WP_005157762.1) or (WP_005157762.1 or YEPF_RS16360)

19. L-histidinal:NAD+ oxidoreductase
   Water + L-Histidinal + Nicotinamide adenine dinucleotide => 2 proton + L-histidine + Nicotinamide adenine dinucleotide - reduced  (cytosol)
   Genes: (YEPF_RS16360 or WP_005157762.1) or (WP_005157762.1 or YEPF_RS16360)

20. Imidazole Acetaldeyde Dehydrogenase, EC 1.2.1.3
   Water + imidazole-4-acetaldehyde + Nicotinamide adenine dinucleotide => 2 proton + imidazol-4-ylacetate + Nicotinamide adenine dinucleotide - reduced  (cytosol)
   Genes: WP_005157703.1 or WP_005162909.1

21. iad[c] amidohydrolase, EC 3.5.1.4
   Water + Indole-3-acetamide => indole-3-acetate + Ammonium  (cytosol)
   Genes: YEPF_RS04750 or YEPF_RS18740

Genes: 940287.3.3584_1.peg, YEPF_RS02185, WP_005158334.1, WP_005165258.1, YEPF_RS04970, YEPF_RS17775, YEPF_RS01215, WP_038893100.1, 940287.3.3585_15.peg, YEPF_RS16360, WP_005157762.1, 940287.3.3587_11_8.peg, 940287.3.3586_9.peg, 940287.3.819_9.peg, 940287.3.3588_7.peg, WP_005157703.1, WP_005162909.1, YEPF_RS04750, YEPF_RS18740, YEPF_RS12425, WP_005166440.1, YEPF_RS12015, YEPF_RS12415, YEPF_RS12430, WP_005166438.1, 940287.3.3591_5_4.peg, 940287.3.3589_6.peg, WP_005165260.1, YEPF_RS04975

Subsystem: Histidine metabolism